Carboxydothermus hydrogenoformans Z-2901 (ModelSEED/ProjectNotebooks): D-Glutamine and D-glutamate metabolism
Organism: Carboxydothermus hydrogenoformans
3 reactions and 3 genes.
The model file names no subsystems; reactions are grouped by the subsystem or pathway that their identifiers have in BiGG, VMH, KEGG or MetaCyc, so a group may be only a fragment of its pathway.

reaction | equation | compartment | EC | gene rule | PMID
rxn00193: L-Glutamate racemase | L-Glutamate <-> D-Glutamate | cytosol | 5.1.1.3 | peg_353 | -
rxn02008: UDP-N-acetylmuramoyl-L-alanine:D-glutamate ligase(ADP-forming) | D-Glutamate + ATP + UDP-N-acetylmuramoyl-L-alanine -> ADP + H+ + UDP-N-acetylmuramoyl-L-alanyl-D-glutamate + Phosphate | cytosol | 6.3.2.9 | peg_1859 | -
rxn02286: UDP-N-acetylmuramate:L-alanine ligase (ADP-forming) | ATP + UDP-MurNAc + L-Alanine -> ADP + H+ + UDP-N-acetylmuramoyl-L-alanine + Phosphate | cytosol | 6.3.2.8 | peg_1856 | -